One subsystem of iCN718 strain model 470.2929, a genome-scale metabolic model of Acinetobacter baumannii strain 470.2929: 11 reactions and 17 genes.

1. Citrate synthase, EC 2.3.3.1, 2.3.3.16, 2.3.3.3
   Acetyl-CoA + H2O + Oxaloacetate -> Citrate + CoA + H+  (cytosol)
   Genes: ABAYE0773

2. Aconitate hydratase, EC 4.2.1.3
   Citrate <-> Isocitrate  (cytosol)
   Genes: ABAYE1432 or ABAYE3228 or ABAYE3791

3. Isocitrate dehydrogenase (NADP), EC 1.1.1.42
   Isocitrate + NADP+ -> 2-Oxoglutarate + CO2 + NADPH  (cytosol)
   Genes: ABAYE0980 or ABAYE0982

4. Oxoglutarate dehydrogenase (lipoamide), EC 1.2.4.2
   2-Oxoglutarate + H+ + Lipoamide C8H15NOS2 -> CO2 + S Succinyldihydrolipoamide C12H20NO4S2  (cytosol)
   Genes: ABAYE0780

5. Oxoglutarate dehydrogenase (dihydrolipoamide S-succinyltransferase), EC 2.3.1.61
   CoA + S Succinyldihydrolipoamide C12H20NO4S2 -> Dihydrolipoamide C8H17NOS2 + Succinyl-CoA  (cytosol)
   Genes: ABAYE0781

6. Succinyl-CoA synthetase (ADP-forming), EC 6.2.1.5
   ATP C10H12N5O13P3 + CoA + Succinate <-> ADP C10H12N5O10P2 + Phosphate + Succinyl-CoA  (cytosol)
   Genes: ABAYE0783 and ABAYE0784

7. Succinate dehydrogenase, EC 1.3.5.1
   FAD + Succinate -> FADH2 + Fumarate  (cytosol)
   Genes: ABAYE0774 and ABAYE0775 and ABAYE0776 and sdhB

8. Fumarate reductase
   Fumarate + Menaquinol 8 -> Menaquinone 8 + Succinate  (cytosol)
   Genes: ABAYE0774 and ABAYE0775 and ABAYE0776 and sdhB

9. Fumarate reductase, EC 1.3.99.1
   2-Demethylmenaquinol 8 + Fumarate -> 2-Demethylmenaquinone 8 + Succinate  (cytosol)
   Genes: ABAYE0774 and ABAYE0775 and ABAYE0776 and sdhB

10. Fumarase, EC 4.2.1.2
   Fumarate + H2O <-> L-Malate  (cytosol)
   Genes: ABAYE1563 or ABAYE3284

11. Malate dehydrogenase, EC 1.1.1.299, 1.1.1.37
   L-Malate + NAD+ <-> H+ + NADH + Oxaloacetate  (cytosol)
   Genes: ABAYE0465

Genes: ABAYE0773, ABAYE1432, ABAYE3228, ABAYE3791, ABAYE0980, ABAYE0982, ABAYE0780, ABAYE0781, ABAYE0783, ABAYE0784, ABAYE0774, ABAYE0775, ABAYE0776, sdhB, ABAYE1563, ABAYE3284, ABAYE0465

Subsystem: TCA cycle